Metabolic pathways - Anopheles albimanus (part 5 of 9)
KEGG pathway aali01100
Organism: Anopheles albimanus (Eukaryotes > Animals > Insects > Diptera)
Projected from a reference pathway through KEGG orthologs, so not all of it need apply to this organism.

CMP-Neu5Ac/Neu5Gc biosynthesis, animals, UDP-GlcNAc => CMP-Neu5Ac => CMP-Neu5Gc (module M00955, partly present):
4. N-Acetylneuraminate 9-phosphate <=> N-Acetylneuraminate. N-Acetylneuraminate 9-phosphate + H2O <=> N-Acetylneuraminate + Orthophosphate (R01805, EC 3.1.3.29). Catalysed by N-acylneuraminate-9-phosphatase: 118457927.
5. N-Acetylneuraminate <=> CMP-N-acetylneuraminate. CTP + N-Acetylneuraminate <=> Diphosphate + CMP-N-acetylneuraminate (R01117, EC 2.7.7.43). Catalysed by N-acylneuraminate/3-deoxy-D-glycero-D-galacto-nononate cytidylyltransferase: Csas (118460949).
6. CMP-N-acetylneuraminate <=> CMP-N-glycoloylneuraminate. Reaction R01115. No gene is listed for this step.

C19-Steroid hormone biosynthesis, pregnenolone => testosterone => dihydrotestosterone (module M00976, partly present):
1. Pregnenolone <=> 17alpha-Hydroxypregnenolone. Reaction R03783. No gene is listed for this step.
2. 17alpha-Hydroxypregnenolone <=> Dehydroepiandrosterone. Reaction R08517. No gene is listed for this step.
3. Dehydroepiandrosterone <=> Androstenedione. Dehydroepiandrosterone + NAD+ <=> Androstenedione + NADH + H+ (R01837, EC 1.1.1.145, 5.3.3.1). Catalysed by 3beta-hydroxy-Delta5-steroid dehydrogenase / steroid Delta-isomerase: 118465094.
4. Androstenedione <=> Testosterone. Testosterone + NAD+ <=> Androstenedione + NADH + H+ (R01836, EC 1.1.1.239). Catalysed by 17beta-estradiol 17-dehydrogenase / 3alpha(17beta)-hydroxysteroid dehydrogenase (NAD+) / 3-oxoacyl-[acyl-carrier protein] reductase alpha subunit: 118469059.
5. Testosterone <=> Dihydrotestosterone. Dihydrotestosterone + NADP+ <=> Testosterone + NADPH + H+ (R02497, EC 1.3.1.22). Catalysed by 3-oxo-5-alpha-steroid 4-dehydrogenase 3 / polyprenol reductase: 118464320.

Inositol phosphate metabolism, Ins(1,3,4)P3 => phytate (module M00132, partly present):
1. 1D-myo-Inositol 1,3,4-trisphosphate <=> 1D-myo-Inositol 1,3,4,6-tetrakisphosphate. Reaction R03429. No gene is listed for this step.
2. 1D-myo-Inositol 1,3,4,6-tetrakisphosphate <=> 1D-myo-Inositol 1,3,4,5,6-pentakisphosphate. ATP + 1D-myo-Inositol 1,3,4,6-tetrakisphosphate <=> ADP + 1D-myo-Inositol 1,3,4,5,6-pentakisphosphate (R03478, EC 2.7.1.140). Catalysed by inositol-polyphosphate multikinase: 118465563, 118465567.
3. 1D-myo-Inositol 1,3,4,5,6-pentakisphosphate <=> Phytic acid. Phytic acid + ADP <=> 1D-myo-Inositol 1,3,4,5,6-pentakisphosphate + ATP (R05202, EC 2.7.1.158). Catalysed by inositol-pentakisphosphate 2-kinase: Ipk1 (118456753).

GABA biosynthesis, eukaryotes, putrescine => GABA (module M00135, partly present):
1. Putrescine <=> N-Acetylputrescine. Reaction R01156. No gene is listed for this step.
2. N-Acetylputrescine <=> N4-Acetylaminobutanal. N-Acetylputrescine + H2O + Oxygen <=> N4-Acetylaminobutanal + Ammonia + Hydrogen peroxide (R04025, EC 1.4.3.4). Catalysed by monoamine oxidase: shps (118463073).
3. N4-Acetylaminobutanal <=> 4-Acetamidobutanoate. N4-Acetylaminobutanal + NAD+ + H2O <=> 4-Acetamidobutanoate + NADH + H+ (R05050, EC 1.2.1.3). Catalysed by aldehyde dehydrogenase (NAD+): Aldh, 118457811, 118458539; aldehyde dehydrogenase family 7 member A1: Aldh7A1.
4. 4-Acetamidobutanoate <=> 4-Aminobutanoate. Reaction R01987. No gene is listed for this step.

Phosphatidylcholine (PC) biosynthesis, choline => PC (module M00090, partly present):
1. Choline <=> Choline phosphate. Reaction R01021. No gene is listed for this step.
2. Choline phosphate <=> CDP-choline. CTP + Choline phosphate <=> Diphosphate + CDP-choline (R01890, EC 2.7.7.15). Catalysed by choline-phosphate cytidylyltransferase: 118457192.
3. CDP-choline <=> Phosphatidylcholine. CDP-choline + 1,2-Diacyl-sn-glycerol <=> CMP + Phosphatidylcholine (R01321, EC 2.7.8.2). Catalysed by choline/ethanolamine phosphotransferase: bbc.

Phosphatidylethanolamine (PE) biosynthesis, PA => PS => PE (module M00093, partly present):
1. Phosphatidate <=> CDP-diacylglycerol. CTP + Phosphatidate <=> Diphosphate + CDP-diacylglycerol (R01799, EC 2.7.7.41). Catalysed by phosphatidate cytidylyltransferase: Cds (118466272).
2. CDP-diacylglycerol <=> Phosphatidylserine. Reaction R01800. No gene is listed for this step.
3. Phosphatidylserine <=> Phosphatidylethanolamine. Phosphatidylserine <=> Phosphatidylethanolamine + CO2 (R02055, EC 4.1.1.65). Catalysed by phosphatidylserine decarboxylase: Pisd (118458511).

Further reactions:
  (25R)-3alpha,7alpha,12alpha-Trihydroxy-5beta-cholestan-26-oyl-CoA <=> (25S)-3alpha,7alpha,12alpha-Trihydroxy-5beta-cholestan-26-oyl-CoA (R08734, EC 5.1.99.4). Catalysed by alpha-methylacyl-CoA racemase: Amacr (118458718).
  (25R)-3alpha,7alpha-Dihydroxy-5beta-cholestanoyl-CoA <=> (25S)-3alpha,7alpha-Dihydroxy-5beta-cholestanoyl-CoA (R08739, EC 5.1.99.4). Catalysed by alpha-methylacyl-CoA racemase: Amacr.
  OPC8-CoA <=> trans-2-Enoyl-OPC8-CoA. OPC8-CoA + FAD <=> trans-2-Enoyl-OPC8-CoA + FADH2 (R07888, EC 1.3.3.6). Catalysed by acyl-CoA oxidase: Acox3, 118461730, 118463945, 118463946, 118467667.
  OPC6-CoA <=> trans-2-Enoyl-OPC6-CoA. OPC6-CoA + FAD <=> trans-2-Enoyl-OPC6-CoA + FADH2 (R07892, EC 1.3.3.6). Catalysed by acyl-CoA oxidase: Acox3, 118461730, 118463945, 118463946, 118467667.
  OPC4-CoA <=> trans-2-Enoyl-OPC4-CoA. OPC4-CoA + FAD <=> trans-2-Enoyl-OPC4-CoA + FADH2 (R07896, EC 1.3.3.6). Catalysed by acyl-CoA oxidase: Acox3, 118461730, 118463945, 118463946, 118467667.
  4-Coumarate <=> p-Coumaroyl-CoA. ATP + 4-Coumarate + CoA <=> AMP + Diphosphate + p-Coumaroyl-CoA (R01616, EC 6.2.1.12). Catalysed by 4-coumarate--CoA ligase: 118457327, 118457330.
  Pyruvate <=> Oxaloacetate. ATP + Pyruvate + HCO3- <=> ADP + Orthophosphate + Oxaloacetate (R00344, EC 6.4.1.1). Catalysed by pyruvate carboxylase: PCB (118467216).
  Citrate <=> Acetyl-CoA. ATP + Citrate + CoA <=> ADP + Orthophosphate + Acetyl-CoA + Oxaloacetate (R00352, EC 2.3.3.8). Catalysed by ATP citrate (pro-S)-lyase: ATPCL (118461159).
  2-Oxoglutarate <=> L-Glutamate. L-Glutamate + NADP+ + H2O <=> 2-Oxoglutarate + Ammonia + NADPH + H+ (R00248, EC 1.4.1.3). Catalysed by glutamate dehydrogenase (NAD(P)+): bb8 (118460730), Gdh (118468668).
  D-Erythrose 4-phosphate + Glycerone phosphate <=> Sedoheptulose 1,7-bisphosphate. Sedoheptulose 1,7-bisphosphate <=> Glycerone phosphate + D-Erythrose 4-phosphate (R01829, EC 4.1.2.13). Catalysed by fructose-bisphosphate aldolase, class I: Ald1.
  3-Methyl-2-oxobutanoic acid <=> L-Valine. L-Valine + 2-Oxoglutarate <=> 3-Methyl-2-oxobutanoic acid + L-Glutamate (R01214, EC 2.6.1.42). Catalysed by branched-chain amino acid aminotransferase: Bcat.
  (S)-3-Methyl-2-oxopentanoic acid <=> L-Isoleucine. L-Isoleucine + 2-Oxoglutarate <=> (S)-3-Methyl-2-oxopentanoic acid + L-Glutamate (R02199, EC 2.6.1.42). Catalysed by branched-chain amino acid aminotransferase: Bcat.
  Dolichyl phosphate D-mannose + [Protein]-L-serine <=> (Man)1 (Ser/Thr)1. Dolichyl phosphate D-mannose + [Protein]-L-serine <=> Dolichyl phosphate + G13027 (R07620, EC 2.4.1.109). Catalysed by dolichyl-phosphate-mannose-protein mannosyltransferase: twisted (118457876), rt (118462794).
  (GalNAc)1 (GlcNAc)1 (Man)1 (Rib-ol)1 (P)2 (Ser/Thr)1 <=> (GalNAc)1 (GlcNAc)1 (Man)1 (Rib-ol)2 (P)3 (Ser/Thr)1. G13093 + CDP-ribitol <=> G13094 + CMP (R12295, EC 2.7.8.-). Catalysed by fukutin-related protein: 118461887.
  (GalNAc)1 (GlcNAc)1 (Man)1 (Rib-ol)2 (Xyl)1 (P)3 (Ser/Thr)1 <=> (GalNAc)1 (GlcA)1 (GlcNAc)1 (Man)1 (Rib-ol)2 (Xyl)1 (P)3 (Ser/Thr)1. G13095 + UDP-D-glucuronate <=> G13096 + UDP (R12296, EC 2.4.1.-). Catalysed by beta-1,4-glucuronyltransferase 1: 118465397.
  D-Glycerate <=> 2-Phospho-D-glycerate. D-Glycerate + ATP <=> 2-Phospho-D-glycerate + ADP (R08572, EC 2.7.1.165). Catalysed by glycerate 2-kinase: 118458768.
  L-Glutamate <=> L-Glutamyl-tRNA(Glu). tRNA(Glu) + L-Glutamate + ATP <=> L-Glutamyl-tRNA(Glu) + Diphosphate + AMP (R05578, EC 6.1.1.17). Catalysed by glutamyl-tRNA synthetase: GluRS-m (118468618); bifunctional glutamyl/prolyl-tRNA synthetase: GluProRS (118457540).
  Malonyl-[acp] methyl ester <=> 3-Ketoglutaryl-[acp] methyl ester. Malonyl-[acp] methyl ester + Malonyl-[acyl-carrier protein] <=> 3-Ketoglutaryl-[acp] methyl ester + CO2 + Acyl-carrier protein (R10115, EC 2.3.1.179). Catalysed by 3-oxoacyl-[acyl-carrier-protein] synthase II: 118460093.
  Glutaryl-[acp] methyl ester <=> 3-Ketopimeloyl-[acp] methyl ester. Glutaryl-[acp] methyl ester + Malonyl-[acyl-carrier protein] <=> 3-Ketopimeloyl-[acp] methyl ester + CO2 + Acyl-carrier protein (R10119, EC 2.3.1.179). Catalysed by 3-oxoacyl-[acyl-carrier-protein] synthase II: 118460093.
  Uridine <=> alpha-D-Ribose 1-phosphate. Uridine + Orthophosphate <=> Uracil + alpha-D-Ribose 1-phosphate (R01876, EC 2.4.2.3). Catalysed by uridine phosphorylase: 118463656.
  FMN <=> FAD. ATP + FMN <=> Diphosphate + FAD (R00161, EC 2.7.7.2). Catalysed by FAD synthetase: 118461400.
  5-Methoxy-2-methyl-3-(all-trans-polyprenyl)benzene-1,4-diol <=> 3-Demethylubiquinol. 5-Methoxy-2-methyl-3-(all-trans-polyprenyl)benzene-1,4-diol + Reduced acceptor + Oxygen <=> 3-Demethylubiquinol + Acceptor + H2O (R12067, EC 1.14.99.60). Catalysed by 3-demethoxyubiquinol 3-hydroxylase: Coq7.
  L-Cystathionine <=> L-Homocysteine. L-Cystathionine + H2O <=> L-Homocysteine + Ammonia + Pyruvate (R01286, EC 4.4.1.13). Catalysed by kynurenine---oxoglutarate transaminase / cysteine-S-conjugate beta-lyase / glutamine---phenylpyruvate transaminase: Kyat (118466585).
  (GlcNAc)3 (Man)5 (Asn)1 <=> (GlcNAc)3 (Man)3 (Asn)1. G00013 + 2 H2O <=> G00014 + 2 alpha-D-Mannose (R05984, EC 3.2.1.114). Catalysed by alpha-mannosidase II: alpha-Man-IIa (118457399).
  (GlcNAc)3 (Man)3 (Asn)1 <=> (GlcNAc)4 (Man)3 (Asn)1. UDP-N-acetyl-D-glucosamine + G00014 <=> UDP + G00015 (R05985, EC 2.4.1.143). Catalysed by alpha-1,6-mannosyl-glycoprotein beta-1,2-N-acetylglucosaminyltransferase: Mgat2 (118457922).
  (GlcNAc)4 (Man)3 (Asn)1 <=> (GlcNAc)5 (Man)3 (Asn)1. UDP-N-acetyl-D-glucosamine + G00015 <=> UDP + G00020 (R05987, EC 2.4.1.145). Catalysed by alpha-1,3-mannosylglycoprotein beta-1,4-N-acetylglucosaminyltransferase A/B: 118456604, Mgat4a (118467390).
  (GlcNAc)4 (Man)3 (Asn)1 <=> Core fucose. GDP-L-fucose + G00015 <=> GDP + Core fucose (R05988, EC 2.4.1.68). Catalysed by glycoprotein 6-alpha-L-fucosyltransferase: FucT6 (118456547).
  5-Carboxy-2-pentenoyl-CoA <=> (3S)-3-Hydroxyadipyl-CoA. 5-Carboxy-2-pentenoyl-CoA + H2O <=> (3S)-3-Hydroxyadipyl-CoA (R06942, EC 4.2.1.17). Catalysed by enoyl-CoA hydratase: Echs1; enoyl-CoA hydratase / long-chain 3-hydroxyacyl-CoA dehydrogenase: Mtpalpha.
  D-Fructose 6-phosphate <=> D-Mannose 6-phosphate. D-Mannose 6-phosphate <=> D-Fructose 6-phosphate (R00772, EC 5.3.1.8). Catalysed by mannose-6-phosphate isomerase: Mpi (118457877).
  Oxaloacetate <=> L-Aspartate. L-Aspartate + 2-Oxoglutarate <=> Oxaloacetate + L-Glutamate (R00355, EC 2.6.1.1). Catalysed by aspartate aminotransferase, cytoplasmic: Got1; aspartate aminotransferase, mitochondrial: Got2.
  Pyruvate <=> L-Alanine. L-Alanine + 2-Oxoglutarate <=> Pyruvate + L-Glutamate (R00258, EC 2.6.1.2). Catalysed by alanine transaminase: 118460246.
  7,8-Dihydroneopterin 3'-triphosphate <=> 6-Carboxy-5,6,7,8-tetrahydropterin. 7,8-Dihydroneopterin 3'-triphosphate + H2O <=> 6-Carboxy-5,6,7,8-tetrahydropterin + Acetaldehyde + Triphosphate (R09959, EC 4.1.2.50). Catalysed by 6-pyruvoyltetrahydropterin/6-carboxytetrahydropterin synthase: purple.
  Acetate <=> Acetyl-CoA. ATP + Acetate + CoA <=> AMP + Diphosphate + Acetyl-CoA (R00235, EC 6.2.1.1). Catalysed by acetyl-CoA synthetase: AcCoAS (118463710).
  2-Oxo-3-hydroxy-4-phosphobutanoate <=> O-Phospho-4-hydroxy-L-threonine. O-Phospho-4-hydroxy-L-threonine + 2-Oxoglutarate <=> 2-Oxo-3-hydroxy-4-phosphobutanoate + L-Glutamate (R05085, EC 2.6.1.52). Catalysed by phosphoserine aminotransferase: 118462078.
  Pyridoxine phosphate <=> Pyridoxal phosphate. Pyridoxine phosphate + Oxygen <=> Hydrogen peroxide + Pyridoxal phosphate (R00278, EC 1.4.3.5). Catalysed by pyridoxamine 5'-phosphate oxidase: 118461913.
  Thiamin monophosphate <=> Thiamine. Thiamin monophosphate + H2O <=> Thiamine + Orthophosphate (R02135, EC 3.1.3.1, 3.1.3.2). Catalysed by alkaline phosphatase: 118456990, 118458848, 118462964, 118463317, 118464678, 118464979; low molecular weight phosphotyrosine protein phosphatase: 118456672, 118459365.
  Thiamine <=> Thiamin diphosphate. ATP + Thiamine <=> AMP + Thiamin diphosphate (R00619, EC 2.7.6.2). Catalysed by thiamine pyrophosphokinase: 118459340.
  L-Tryptophan <=> Tryptamine. L-Tryptophan <=> Tryptamine + CO2 (R00685, EC 4.1.1.105, 4.1.1.28). Catalysed by aromatic-L-amino-acid/L-tryptophan decarboxylase: 118456422.
  17alpha-Hydroxypregnenolone <=> 17alpha-Hydroxyprogesterone. 17alpha-Hydroxypregnenolone + NAD+ <=> 17alpha-Hydroxyprogesterone + NADH + H+ (R03327, EC 1.1.1.145, 5.3.3.1). Catalysed by 3beta-hydroxy-Delta5-steroid dehydrogenase / steroid Delta-isomerase: 118465094.
  Pregnenolone <=> Progesterone. Pregnenolone + NAD+ <=> Progesterone + NADH + H+ (R02216, EC 1.1.1.145, 5.3.3.1). Catalysed by 3beta-hydroxy-Delta5-steroid dehydrogenase / steroid Delta-isomerase: 118465094.
  [Protein]-L-serine + UDP-N-acetyl-D-galactosamine <=> Tn antigen. UDP-N-acetyl-D-galactosamine + [Protein]-L-serine <=> UDP + Tn antigen (R05907, EC 2.4.1.41). Catalysed by polypeptide N-acetylgalactosaminyltransferase: 118458789, Pgant5 (118459081), Pgant2 (118460012), Pgant3 (118461401), Pgant7 (118464356), Pgant1 (118464468), 118465386, 118465820, Pgant35A (118466694), 118467205, 118467206, 118467207, 118467208, 118467628, 118467638, 118467639, 118467640.
  Tn antigen <=> Thomsen-Friedenreich antigen. UDP-D-galactose + Tn antigen <=> UDP + Thomsen-Friedenreich antigen (R05908, EC 2.4.1.122). Catalysed by glycoprotein-N-acetylgalactosamine 3-beta-galactosyltransferase: 118458112, 118464262.
  L-Threonine <=> 2-Oxobutanoate. L-Threonine <=> 2-Oxobutanoate + Ammonia (R00996, EC 4.3.1.19). Catalysed by threonine dehydratase: 118458420.
  L-Cystathionine <=> L-Cysteine. L-Cystathionine + H2O <=> L-Cysteine + Ammonia + 2-Oxobutanoate (R01001, EC 4.4.1.1). Catalysed by cystathionine gamma-lyase: Cth (118464464).
  L-Tyrosine <=> Tyramine. L-Tyrosine <=> Tyramine + CO2 (R00736, EC 4.1.1.28). Catalysed by aromatic-L-amino-acid/L-tryptophan decarboxylase: 118456422.
  (2R)-3-Sulfolactate <=> 3-Sulfopyruvate. (2R)-3-Sulfolactate + NAD+ <=> 3-Sulfopyruvate + NADH + H+ (R07136, EC 1.1.1.37). Catalysed by malate dehydrogenase: Mdh1; malate dehydrogenase: Mdh2.
  N-Acetylornithine <=> L-Ornithine. N-Acetylornithine + H2O <=> Acetate + L-Ornithine (R00669, EC 3.5.1.14). Catalysed by aminoacylase: 118463646.
  L-Aspartate <=> beta-Alanine. L-Aspartate <=> beta-Alanine + CO2 (R00489, EC 4.1.1.11, 4.1.1.15). Catalysed by glutamate decarboxylase: Gad1; sulfinoalanine decarboxylase / aspartate 1-decarboxylase: 118458693, black (118458896).
  Acetoacetate <=> (R)-3-Hydroxybutanoate. (R)-3-Hydroxybutanoate + NAD+ <=> Acetoacetate + NADH + H+ (R01361, EC 1.1.1.30). Catalysed by 3-hydroxybutyrate dehydrogenase: 118457591, sro (118463733).
  L-Serine <=> Pyruvate. L-Serine <=> Pyruvate + Ammonia (R00220, EC 4.3.1.19). Catalysed by threonine dehydratase: 118458420.
  Spermine <=> 3-Aminopropanal. Spermine + Oxygen + H2O <=> Spermidine + 3-Aminopropanal + Hydrogen peroxide (R09076, EC 1.5.3.16). Catalysed by spermine oxidase: 118467793.
  3-Aminopropanal <=> beta-Alanine. 3-Aminopropanal + NAD+ + H2O <=> beta-Alanine + NADH + H+ (R00904, EC 1.2.1.3, 1.2.1.5). Catalysed by aldehyde dehydrogenase (NAD+): Aldh, 118457811, 118458539; aldehyde dehydrogenase (NAD(P)+): Aldh-III (118465045); aldehyde dehydrogenase family 7 member A1: Aldh7A1.
  N-Acetyl-alpha-D-galactosamine 1-phosphate <=> UDP-N-acetyl-D-galactosamine. UTP + N-Acetyl-alpha-D-galactosamine 1-phosphate <=> Diphosphate + UDP-N-acetyl-D-galactosamine (R10183, EC 2.7.7.83). Catalysed by UDP-N-acetylglucosamine/UDP-N-acetylgalactosamine diphosphorylase: mmy.
  (S)-Malate <=> Pyruvate + CO2. (S)-Malate + NADP+ <=> Pyruvate + CO2 + NADPH + H+ (R00216, EC 1.1.1.40). Catalysed by malate dehydrogenase (oxaloacetate-decarboxylating)(NADP+): Men-b (118457525), Men (118463575).
  Sulfate <=> Adenylyl sulfate. ATP + Sulfate <=> Diphosphate + Adenylyl sulfate (R00529, EC 2.7.7.4). Catalysed by 3'-phosphoadenosine 5'-phosphosulfate synthase: Papss (118458910).
  Adenylyl sulfate <=> 3'-Phosphoadenylyl sulfate. ATP + Adenylyl sulfate <=> ADP + 3'-Phosphoadenylyl sulfate (R00509, EC 2.7.1.25). Catalysed by 3'-phosphoadenosine 5'-phosphosulfate synthase: Papss.
  2,5-Dioxopentanoate <=> 2-Oxoglutarate. 2,5-Dioxopentanoate + NADP+ + H2O <=> 2-Oxoglutarate + NADPH + H+ (R00264, EC 1.2.1.3). Catalysed by aldehyde dehydrogenase (NAD+): Aldh, 118457811, 118458539.
  Phenylpyruvate <=> L-Phenylalanine. L-Phenylalanine + 2-Oxoglutarate <=> Phenylpyruvate + L-Glutamate (R00694, EC 2.6.1.1, 2.6.1.5). Catalysed by tyrosine aminotransferase: Tat; aspartate aminotransferase, cytoplasmic: Got1; aspartate aminotransferase, mitochondrial: Got2.
  L-Glutamate 5-semialdehyde <=> L-Glutamate. L-Glutamate 5-semialdehyde + NADP+ + H2O <=> L-Glutamate + NADPH + H+ (R13148, EC 1.2.1.88). Catalysed by 1-pyrroline-5-carboxylate dehydrogenase: P5CDh1 (118457060).
  Sarcosine <=> Glycine. Sarcosine + Tetrahydrofolate + Electron-transferring flavoprotein <=> Glycine + 5,10-Methylenetetrahydrofolate + Reduced electron-transferring flavoprotein (R00611, EC 1.5.8.3). Catalysed by sarcosine dehydrogenase: Sardh (118465372).
  D-Mannose 6-phosphate <=> 3-Deoxy-D-glycero-D-galacto-non-2-ulopyranosonate 9-phosphate. Phosphoenolpyruvate + D-Mannose 6-phosphate + H2O <=> 3-Deoxy-D-glycero-D-galacto-non-2-ulopyranosonate 9-phosphate + Orthophosphate (R11439, EC 2.5.1.132). Catalysed by sialic acid synthase: NANS.
  3-Deoxy-D-glycero-D-galacto-non-2-ulopyranosonate <=> CMP-3-deoxy-D-glycero-D-galacto-non-2-ulopyranosonate. CTP + 3-Deoxy-D-glycero-D-galacto-non-2-ulopyranosonate <=> Diphosphate + CMP-3-deoxy-D-glycero-D-galacto-non-2-ulopyranosonate (R11441, EC 2.7.7.92). Catalysed by N-acylneuraminate/3-deoxy-D-glycero-D-galacto-nononate cytidylyltransferase: Csas.
  myo-Inositol <=> D-Glucuronate. myo-Inositol + Oxygen <=> D-Glucuronate + H2O (R01184, EC 1.13.99.1). Catalysed by inositol oxygenase: 118459458.
  N-Acetyl-D-glucosamine <=> N-Acetyl-D-glucosamine 6-phosphate. ATP + N-Acetyl-D-glucosamine <=> ADP + N-Acetyl-D-glucosamine 6-phosphate (R01201, EC 2.7.1.59). Catalysed by N-acetylglucosamine kinase: 118460043.
  N-Acylsphingosine <=> Glucosylceramide. UDP-glucose + N-Acylsphingosine <=> UDP + Glucosylceramide (R01497, EC 2.4.1.80). Catalysed by ceramide glucosyltransferase: GlcT (118464802).
  Sphingosine 1-phosphate <=> Ethanolamine phosphate. Sphingosine 1-phosphate <=> Ethanolamine phosphate + Hexadecenal (R06516, EC 4.1.2.27). Catalysed by sphinganine-1-phosphate aldolase: Sply (118458991).
  Betaine aldehyde <=> Betaine. Betaine aldehyde + NAD+ + H2O <=> Betaine + NADH + 2 H+ (R02565, EC 1.2.1.8). Catalysed by aldehyde dehydrogenase family 7 member A1: Aldh7A1.
  Betaine aldehyde <=> Betaine. Betaine aldehyde + NADP+ + H2O <=> Betaine + NADPH + 2 H+ (R02566, EC 1.2.1.8). Catalysed by aldehyde dehydrogenase family 7 member A1: Aldh7A1.
  Lactosylceramide <=> Globotriaosylceramide. UDP-D-galactose + Lactosylceramide <=> UDP + Globotriaosylceramide (R05960, EC 2.4.1.228). Catalysed by lactosylceramide 4-alpha-galactosyltransferase: 118459644, 118459645, 118459646.
  Hexadecanoic acid <=> Palmitoyl-CoA. ATP + Hexadecanoic acid + CoA <=> AMP + Palmitoyl-CoA + Diphosphate (R01280, EC 6.2.1.3). Catalysed by long-chain-fatty-acid---CoA ligase: Acsl (118459543), 118463796; long-chain-fatty-acid---CoA ligase: bgm (118460607).
  Ubiquinone + NADH + H+ => Ubiquinol + NAD+. Ubiquinone + NADH + H+ + 4 H+ <=> Ubiquinol + NAD+ + 4 H+ (R11945, EC 7.1.1.2). Catalysed by NADH dehydrogenase (ubiquinone) Fe-S protein 1: ND-75 (118462553); NADH dehydrogenase (ubiquinone) Fe-S protein 2: ND-49 (118456326); NADH dehydrogenase (ubiquinone) Fe-S protein 3: ND-30 (118465958); NADH dehydrogenase (ubiquinone) Fe-S protein 7: 118459699, 118463504; NADH dehydrogenase (ubiquinone) Fe-S protein 8: ND-23 (118459672); NADH dehydrogenase (ubiquinone) flavoprotein 1: ND-51 (118457742); NADH dehydrogenase (ubiquinone) flavoprotein 2: ND-24 (118457596).
  Ubiquinone + Succinate <=> Ubiquinol + Fumarate (R13223, EC 1.3.5.1). Catalysed by succinate dehydrogenase (ubiquinone) flavoprotein subunit: 118464258; succinate dehydrogenase (ubiquinone) iron-sulfur subunit: SdhB.
  D-Ribose 5-phosphate <=> 5-Phospho-alpha-D-ribose 1-diphosphate. ATP + D-Ribose 5-phosphate <=> AMP + 5-Phospho-alpha-D-ribose 1-diphosphate (R01049, EC 2.7.6.1). Catalysed by ribose-phosphate pyrophosphokinase: Prps (118467600).
  (Glc)3 (GlcNAc)2 (Man)9 (PP-Dol)1 + Protein asparagine <=> Dolichyl diphosphate + (Glc)3 (GlcNAc)2 (Man)9 (Asn)1. Protein asparagine + G00008 <=> Dolichyl diphosphate + G00009 (R05976, EC 2.4.99.18). Catalysed by dolichyl-diphosphooligosaccharide---protein glycosyltransferase subunit 4: 118466756; dolichyl-diphosphooligosaccharide---protein glycosyltransferase: Stt3B (118457544), Stt3A (118462262); dolichyl-diphosphooligosaccharide---protein glycosyltransferase subunit 1 (ribophorin I): 118456494, 118468161; dolichyl-diphosphooligosaccharide---protein glycosyltransferase subunit 2 (ribophorin II): OstDelta (118465305); dolichyl-diphosphooligosaccharide---protein glycosyltransferase subunit DAD1/OST2: Dad1 (118456392); dolichyl-diphosphooligosaccharide---protein glycosyltransferase subunit DDOST/WBP1: Ost48 (118465639).
  ADP + Orthophosphate <=> ATP + H2O. ATP + H2O <=> ADP + Orthophosphate (R00086, EC 3.6.1.15). Catalysed by nucleoside-triphosphatase: 118464847.
  Malonyl-[acyl-carrier protein] + Hexadecanoyl-[acp] <=> 3-Oxostearoyl-[acp]. Hexadecanoyl-[acp] + Malonyl-[acyl-carrier protein] <=> 3-Oxostearoyl-[acp] + Acyl-carrier protein + CO2 (R07762, EC 2.3.1.179, 2.3.1.199). Catalysed by 3-oxoacyl-[acyl-carrier-protein] synthase II: 118460093; elongation of very long chain fatty acids protein 6: Baldspot (118466724).
  Tetradecanoyl-[acp] <=> Tetradecanoic acid. Tetradecanoyl-[acp] + H2O <=> Acyl-carrier protein + Tetradecanoic acid (R08159, EC 3.1.2.14). Catalysed by fatty acid synthase, animal type: 118457071, 118457072, FASN3, FASN1.
  Hexadecanoyl-[acp] <=> Hexadecanoic acid. Hexadecanoyl-[acp] + H2O <=> Acyl-carrier protein + Hexadecanoic acid (R01706, EC 2.3.1.85). Catalysed by fatty acid synthase, animal type: 118457071, 118457072, FASN3, FASN1.
  Hexadecanoic acid <=> Palmitoyl-CoA. Palmitoyl-CoA + H2O <=> CoA + Hexadecanoic acid (R01274, EC 3.1.2.22). Catalysed by palmitoyl-protein thioesterase: Ppt1 (118457333), Ppt2 (118459148).
  Palmitoyl-CoA + Retinol <=> CoA + Retinyl palmitate (R02367, EC 2.3.1.76). Catalysed by diacylglycerol O-acyltransferase 1: mdy.
  Retinol <=> Retinal. Retinol + NAD+ <=> Retinal + NADH + H+ (R02124, EC 1.1.1.1, 1.1.1.105). Catalysed by S-(hydroxymethyl)glutathione dehydrogenase / alcohol dehydrogenase: Fdh (118466564); all-trans-retinol dehydrogenase (NAD+): 118458393, 118461742.
  Links Retinol and Retinyl ester. Acyl-CoA + Retinol <=> CoA + Retinyl ester (R02366, EC 2.3.1.76). Catalysed by diacylglycerol O-acyltransferase 1: mdy.
  11-cis-Retinol <=> 11-cis-Retinyl palmitate. Palmitoyl-CoA + 11-cis-Retinol <=> CoA + 11-cis-Retinyl palmitate (R08381, EC 2.3.1.76). Catalysed by diacylglycerol O-acyltransferase 1: mdy.
  Retinol <=> Retinal. Retinol + NADP+ <=> Retinal + NADPH + H+ (R08379, EC 1.1.1.300). Catalysed by dehydrogenase/reductase SDR family member 4: 118462850, 118464321, 118467768; retinol dehydrogenase 12: 118463816, 118466425.
  CoA <=> Acyl-carrier protein. CoA + Apo-[acyl-carrier protein] <=> Adenosine 3',5'-bisphosphate + Acyl-carrier protein (R01625, EC 2.7.8.-). Catalysed by 4'-phosphopantetheinyl transferase: 118462994.
  Malonyl-CoA <=> Very-long-chain 3-oxoacyl-CoA. Very-long-chain acyl-CoA + Malonyl-CoA <=> Very-long-chain 3-oxoacyl-CoA + CO2 + CoA (R10825, EC 2.3.1.199). Catalysed by elongation of very long chain fatty acids protein 6: Baldspot; elongation of very long chain fatty acids protein 4: 118464188.
  Acetoacetyl-CoA <=> Acetoacetate. Succinyl-CoA + Acetoacetate <=> Succinate + Acetoacetyl-CoA (R00410, EC 2.8.3.5). Catalysed by 3-oxoacid CoA-transferase: SCOT (118465338).
  Cholesterol <=> 7-Dehydrocholesterol. Cholesterol + Oxygen + NADH + H+ <=> 7-Dehydrocholesterol + NAD+ + 2 H2O (R11007, EC 1.14.19.21). Catalysed by cholesterol 7-desaturase: nvd (118459676).
  Cholesterol <=> 7-Dehydrocholesterol. Cholesterol + Oxygen + NADPH + H+ <=> 7-Dehydrocholesterol + NADP+ + 2 H2O (R11008, EC 1.14.19.21). Catalysed by cholesterol 7-desaturase: nvd.
  Carnosine <=> beta-Alanyl-N(pi)-methyl-L-histidine. S-Adenosyl-L-methionine + Carnosine <=> S-Adenosyl-L-homocysteine + beta-Alanyl-N(pi)-methyl-L-histidine (R02144, EC 2.1.1.22). Catalysed by carnosine N-methyltransferase: 118464490.
  beta-Alanine <=> Carnosine. Carnosine + H2O <=> beta-Alanine + L-Histidine (R01166, EC 3.4.13.18). Catalysed by cytosolic nonspecific dipeptidase: Cndp2 (118465945).
  3-Oxopropanoate <=> beta-Alanine. beta-Alanine + 2-Oxoglutarate <=> 3-Oxopropanoate + L-Glutamate (R00908, EC 2.6.1.19). Catalysed by 4-aminobutyrate aminotransferase / (S)-3-amino-2-methylpropionate transaminase: Gabat.
  Methylmalonate <=> (R)-Methylmalonyl-CoA. Methylmalonate + CoA + ATP <=> (R)-Methylmalonyl-CoA + AMP + Diphosphate (R03383, EC 6.2.1.-). Catalysed by malonyl-CoA/methylmalonyl-CoA synthetase: Acsf3 (118465556).
  Propanoyl-CoA <=> 2-Methylacetoacetyl-CoA. Propanoyl-CoA + Acetyl-CoA <=> CoA + 2-Methylacetoacetyl-CoA (R00927, EC 2.3.1.16). Catalysed by acetyl-CoA acyltransferase 2: yip2; acetyl-CoA acyltransferase: Mtpbeta.
  Propanoyl-CoA <=> Enzyme N6-(S-propyldihydrolipoyl)lysine. Propanoyl-CoA + Enzyme N6-(dihydrolipoyl)lysine <=> CoA + Enzyme N6-(S-propyldihydrolipoyl)lysine (R10998, EC 2.3.1.168). Catalysed by 2-oxoisovalerate dehydrogenase E2 component (dihydrolipoyl transacylase): Dbct.
  L-Glutamate <=> L-Glutamine. L-Glutamine + H2O <=> L-Glutamate + Ammonia (R00256, EC 3.5.1.2, 6.3.5.5). Catalysed by glutaminase: GLS (118459939); carbamoyl-phosphate synthase / aspartate carbamoyltransferase / dihydroorotase: rudimentary.
  2-Oxoglutaramate <=> 2-Oxoglutarate. 2-Oxoglutaramate + H2O <=> 2-Oxoglutarate + Ammonia (R00269, EC 3.5.1.3). Catalysed by omega-amidase: 118458582, 118458583, 118458584.
  2-Oxoglutarate <=> L-Glutamate. 2 L-Glutamate + NAD+ <=> L-Glutamine + 2-Oxoglutarate + NADH + H+ (R00093, EC 1.4.1.14). Catalysed by glutamate synthase (NADH): 118465043.
  L-Glutamate <=> (S)-1-Pyrroline-5-carboxylate. (S)-1-Pyrroline-5-carboxylate + NAD+ + 2 H2O <=> L-Glutamate + NADH + H+ (R00707, EC 1.2.1.88). Catalysed by 1-pyrroline-5-carboxylate dehydrogenase: P5CDh1.
  2-Oxoglutarate <=> L-Glutamate. L-Glutamate + NAD+ + H2O <=> 2-Oxoglutarate + Ammonia + NADH + H+ (R00243, EC 1.4.1.3). Catalysed by glutamate dehydrogenase (NAD(P)+): bb8, Gdh.
  Glycine + 2-Oxoglutarate <=> Glyoxylate + L-Glutamate. Glycine + H2O + Oxygen <=> Glyoxylate + Ammonia + Hydrogen peroxide (R00366, EC 1.4.3.3). Catalysed by D-amino-acid oxidase: 118468870, 118468872.
  Glyoxylate <=> Glycolate. Glycolate + NADP+ <=> Glyoxylate + NADPH + H+ (R00465, EC 1.1.1.79). Catalysed by glyoxylate/hydroxypyruvate reductase: 118458627.
  (4R)-4-Hydroxy-2-oxoglutarate <=> L-erythro-4-Hydroxyglutamate. L-erythro-4-Hydroxyglutamate + 2-Oxoglutarate <=> (4R)-4-Hydroxy-2-oxoglutarate + L-Glutamate (R05052, EC 2.6.1.1). Catalysed by aspartate aminotransferase, cytoplasmic: Got1; aspartate aminotransferase, mitochondrial: Got2.
  L-erythro-4-Hydroxyglutamate <=> L-1-Pyrroline-3-hydroxy-5-carboxylate. L-1-Pyrroline-3-hydroxy-5-carboxylate + NAD+ + 2 H2O <=> L-erythro-4-Hydroxyglutamate + NADH + H+ (R04444, EC 1.2.1.88). Catalysed by 1-pyrroline-5-carboxylate dehydrogenase: P5CDh1.
  L-erythro-4-Hydroxyglutamate <=> L-1-Pyrroline-3-hydroxy-5-carboxylate. L-1-Pyrroline-3-hydroxy-5-carboxylate + NADP+ + 2 H2O <=> L-erythro-4-Hydroxyglutamate + NADPH + H+ (R04445, EC 1.2.1.88). Catalysed by 1-pyrroline-5-carboxylate dehydrogenase: P5CDh1.
  L-erythro-4-Hydroxyglutamate <=> L-4-Hydroxyglutamate semialdehyde. L-erythro-4-Hydroxyglutamate + NADH + H+ <=> L-4-Hydroxyglutamate semialdehyde + NAD+ + H2O (R05051, EC 1.2.1.88). Catalysed by 1-pyrroline-5-carboxylate dehydrogenase: P5CDh1.
  L-Serine + Glyoxylate <=> Glycine + Hydroxypyruvate. L-Serine + Pyruvate <=> Hydroxypyruvate + L-Alanine (R00585, EC 2.6.1.51). Catalysed by alanine-glyoxylate transaminase / serine-glyoxylate transaminase / serine-pyruvate transaminase: Agxt, 118467464.
  Pyridoxine <=> Pyridoxine phosphate. ATP + Pyridoxine <=> ADP + Pyridoxine phosphate (R01909, EC 2.7.1.35). Catalysed by pyridoxine kinase: 118463351.
  Pyridoxine <=> Pyridoxine phosphate. Pyridoxine + Orthophosphate <=> Pyridoxine phosphate + H2O (R01911, EC 3.1.3.74). Catalysed by pyridoxal phosphate phosphatase PHOSPHO2: 118460179.
  Hydroxypyruvate <=> 2-Hydroxy-3-oxopropanoate (R01394, EC 5.3.1.22). Catalysed by hydroxypyruvate isomerase: Gip (118458709).
  Glycine <=> L-2-Amino-3-oxobutanoic acid. Acetyl-CoA + Glycine <=> CoA + L-2-Amino-3-oxobutanoic acid (R00371, EC 2.3.1.29). Catalysed by glycine C-acetyltransferase: Gcat (118462920).
  Glycine <=> L-Threonine. L-Threonine <=> Glycine + Acetaldehyde (R00751, EC 4.1.2.48). Catalysed by threonine aldolase: 118459991.
  L-Threonine <=> L-2-Amino-3-oxobutanoic acid. L-Threonine + NAD+ <=> L-2-Amino-3-oxobutanoic acid + NADH + H+ (R01465, EC 1.1.1.103). Catalysed by threonine 3-dehydrogenase: Tdh (118462776).
  D-Aspartate <=> Oxaloacetate. D-Aspartate + H2O + Oxygen <=> Oxaloacetate + Ammonia + Hydrogen peroxide (R00359, EC 1.4.3.1). Catalysed by D-aspartate oxidase: Daao1 (118467118).
  Acetate <=> Acetyl adenylate. ATP + Acetate <=> Diphosphate + Acetyl adenylate (R00316, EC 6.2.1.1). Catalysed by acetyl-CoA synthetase: AcCoAS.
  Acetyl adenylate <=> Acetyl-CoA. Acetyl adenylate + CoA <=> AMP + Acetyl-CoA (R00236, EC 6.2.1.1). Catalysed by acetyl-CoA synthetase: AcCoAS.
